One subsystem of EMBL GEMs Anaerosalibacter massiliensis, a genome-scale metabolic model of Anaerosalibacter massiliensis: 5 reactions and 5 genes.
The model file names no subsystems; reactions are grouped by the subsystem or pathway that their identifiers have in BiGG, VMH, KEGG or MetaCyc, so a group may be only a fragment of its pathway.

- DCMP + H+ + H2O <=> DUMP + Ammonium in the cytosol. DCMP deaminase (EC 3.5.4.12), encoded by WP_042680598.1.
- CTP + H+ + H2O => Ammonium + UTP in the cytosol. DCTP deaminase (EC 3.5.4.13), encoded by WP_042680674.1.
- Cytosine + Alpha-D-Ribose 1-phosphate => Cytidine + Phosphate in the cytosol. Pyrimidine-nucleoside phosphorylase (cytosine) (EC 2.4.2.2), encoded by WP_042682302.1.
- Cytidine + ITP => CMP + H+ + IDP in the cytosol. ITP:cytidine 5'-phosphotransferase (EC 2.7.1.48), encoded by WP_042681613.1.
- ITP + Uridine => H+ + IDP + UMP in the cytosol. Uridine kinase (ITP:Uridine) (EC 2.7.1.48), encoded by WP_042681613.1 or WP_097668050.1.

Genes: WP_042680598.1, WP_042680674.1, WP_042681613.1, WP_042682302.1, WP_097668050.1

Subsystem: Pyrimidine metabolism